Valine, leucine, and isoleucine metabolism in Salmonella enterica subsp enterica serovar Agona str 30 H 04
Subsystem of AGORA2 Salmonella enterica subsp enterica serovar Agona str 30 H 04, a genome-scale metabolic model of Salmonella enterica subsp enterica serovar Agona str 30 H 04, version 2.01. It holds 35 reactions and 39 genes.

1. acyl-CoA dehydrogenase (Isobutiryl-CoA), EC 1.3.8.1
   2 isobutyryl-CoA(4-) + O2 → 2 2-Methylprop-2-enoyl-CoA + 2 Water  (cytosol)
   Genes: SA30_RS20660
   MetaNetX MNXR428

2. (2S)-alpha-Leucine 2,3-aminomutase
   L-leucine ⇌ (3R)-beta-Leucine  (cytosol)
   Genes: SA30_RS04390

3. dihydroxy-acid dehydratase (2,3-dihydroxy-3-methylbutanoate), EC 4.2.1.9
   (R)-2,3-Dihydroxy-3-methylbutanoate → 3-methyl-2-oxobutanoate + Water  (cytosol)
   Genes: 1265661.3.4146.peg
   MetaNetX MNXR68691

4. 3-methyl-2-oxobutanoate synthase, EC 2.3.3.13, 4.1.3.12
   3-Carboxy-3-hydroxy-4-methylpentanoate + Coenzyme A + proton ⇌ 3-methyl-2-oxobutanoate + Acetyl-CoA + Water  (cytosol)
   Genes: 1265661.3.1298.peg
   MetaNetX MNXR3135

5. Valine Transaminase, EC 2.6.1.42, 2.6.1.6
   2-Oxoglutarate + L-valine ⇌ 3-methyl-2-oxobutanoate + L-glutamate  (cytosol)
   Genes: 1265661.3.4147_18.peg
   KEGG R01214; MetaNetX MNXR96230

6. Valine-pyruvate aminotransferase, reversible, EC 2.6.1.66
   Pyruvate + L-valine ⇌ 3-methyl-2-oxobutanoate + L-alanine  (cytosol)
   Genes: 1265661.3.1823.peg
   MetaNetX MNXR5342

7. Isoleucine Transaminase, EC 2.6.1.42
   2-Oxoglutarate + L-isoleucine ⇌ 3-methyl-2-oxopentanoate + L-glutamate  (cytosol)
   Genes: 1265661.3.4147_18.peg
   Rhea 24804; KEGG R02199; MetaNetX MNXR96228

8. 2-oxoisovalerate dehydrogenase (acylating; 3-methyl-2-oxopentanoate), EC 1.2.1.25
   3-methyl-2-oxopentanoate + Coenzyme A + Nicotinamide adenine dinucleotide → 2-methylbutanoyl-CoA(4-) + Carbon dioxide + Nicotinamide adenine dinucleotide - reduced  (cytosol)
   MetaNetX MNXR79602

9. (S)-2-methylbutanoyl-CoA:oxygen 2,3-oxidoreductase, EC 1.3.8.1
   2 2-methylbutanoyl-CoA(4-) + O2 → 2 2-methylcrotonoyl-CoA(4-) + 2 Water  (cytosol)
   Genes: SA30_RS20660
   MetaNetX MNXR79601

10. Leucine Transaminase, EC 2.6.1.42, 2.6.1.6, 2.6.1.67
   2-Oxoglutarate + L-leucine ⇌ 4-methyl-2-oxopentanoate + L-glutamate  (cytosol)
   Genes: 1265661.3.4147_18.peg
   Rhea 18324; KEGG R01090; MetaNetX MNXR96229

11. 2-oxoisovalerate dehydrogenase (acylating; 4-methyl-2-oxopentaoate), EC 1.2.1.25
   4-methyl-2-oxopentanoate + Coenzyme A + Nicotinamide adenine dinucleotide ⇌ Carbon dioxide + Isovaleryl-CoA + Nicotinamide adenine dinucleotide - reduced  (cytosol)
   MetaNetX MNXR3955

12. 3 hydroxyisobutyrate dehydrogenase, EC 1.1.1.31
   3-hydroxy-2-methylpropanoate + Nicotinamide adenine dinucleotide → 2-methyl-3-oxopropanoate + proton + Nicotinamide adenine dinucleotide - reduced  (cytosol)
   Genes: SA30_RS19755 or SA30_RS03910
   MetaNetX MNXR2960

13. methylmalonate-semialdehyde dehydrogenase, EC 1.2.1.27
   2-methyl-3-oxopropanoate + Coenzyme A + Nicotinamide adenine dinucleotide → Carbon dioxide + Nicotinamide adenine dinucleotide - reduced + Propanoyl-CoA  (cytosol)
   Genes: SA30_RS22400
   MetaNetX MNXR3609

14. (2R,3S)-3-methylmalate:NAD+ oxidoreductase
   D-erythro-3-Methylmalate + Nicotinamide adenine dinucleotide → 2-Oxobutanoate + Carbon dioxide + Nicotinamide adenine dinucleotide - reduced  (cytosol)
   Genes: 1265661.3.1297.peg

15. (S)-2-Aceto-2-hydroxybutanoate pyruvate-lyase (carboxylating), EC 2.2.1.6
   2-Oxobutanoate + Hydroxy ethyl Thiamin diphosphate ⇌ (S)-2-Aceto-2-hydroxybutanoate + Thiamine diphosphate  (cytosol)
   Genes: 1265661.3.1300_6.peg or 1265661.3.1301_7.peg or 1265661.3.1677_6.peg or 1265661.3.1678_7.peg or 1265661.3.4148_7.peg or 1265661.3.4149_6.peg
   MetaNetX MNXR79679

16. (S)-2-Aceto-2-hydroxybutanoate isomerase, EC 1.1.1.86, 5.4.99.3
   (S)-2-Aceto-2-hydroxybutanoate ⇌ (R)-3-Hydroxy-3-methyl-2-oxopentanoate  (cytosol)
   Genes: (SA30_RS20125 or WP_000024941.1) or (SA30_RS20125 or WP_000024941.1)
   MetaNetX MNXR76597

17. (R)-2,3-Dihydroxy-3-methylpentanoate:NADP+ oxidoreductase, EC 1.1.1.86
   (R)-2,3-Dihydroxy-3-methylpentanoate + Nicotinamide adenine dinucleotide phosphate ⇌ (R)-3-Hydroxy-3-methyl-2-oxopentanoate + proton + Nicotinamide adenine dinucleotide phosphate - reduced  (cytosol)
   Genes: (SA30_RS20125 or WP_000024941.1) or (SA30_RS20125 or WP_000024941.1)
   MetaNetX MNXR83171

18. ketol-acid reductoisomerase (2-Acetolactate), EC 1.1.1.86
   (S)-2-Aceto-2-hydroxybutanoate + proton + Nicotinamide adenine dinucleotide phosphate - reduced ⇌ (R)-2,3-Dihydroxy-3-methylpentanoate + Nicotinamide adenine dinucleotide phosphate  (cytosol)
   Genes: 1265661.3.4141.peg

19. Dihydroxy-acid dehydratase (2,3-dihydroxy-3-methylpentanoate), EC 4.2.1.9
   (R)-2,3-Dihydroxy-3-methylpentanoate → 3-methyl-2-oxopentanoate + Water  (cytosol)
   Genes: 1265661.3.4146.peg
   MetaNetX MNXR79704

20. pyruvatethiamin diphosphate acetaldehydetransferase, EC 2.2.1.6
   proton + Pyruvate + Thiamine diphosphate → Carbon dioxide + Hydroxy ethyl Thiamin diphosphate  (cytosol)
   Genes: SA30_RS03820 or ((SA30_RS08155 or SA30_RS06365 or SA30_RS20165) and (WP_001563086.1 or SA30_RS06370 or SA30_RS20160 or SA30_RS08160)) or SA30_RS06555 or WP_000168438.1 or SA30_RS03820
   MetaNetX MNXR73600

21. 2-Acetolactate pyruvate-lyase (carboxylating), EC 2.2.1.6
   (S)-2-Acetolactate + Thiamine diphosphate ⇌ Hydroxy ethyl Thiamin diphosphate + Pyruvate  (cytosol)
   Genes: 1265661.3.1300_6.peg or 1265661.3.1301_7.peg or 1265661.3.1677_6.peg or 1265661.3.1678_7.peg or 1265661.3.4148_7.peg or 1265661.3.4149_6.peg
   MetaNetX MNXR70454

22. acetolactate synthase, EC 2.2.1.6
   proton + 2 Pyruvate → (S)-2-Acetolactate + Carbon dioxide  (cytosol)
   Genes: WP_000168438.1
   MetaNetX MNXR68259

23. (S)-2-Acetolactate isomerase, EC 5.4.99.3, 1.1.1.86
   (S)-2-Acetolactate ⇌ 2-Oxo-3-hydroxyisovalerate  (cytosol)
   Genes: 1265661.3.4141.peg
   MetaNetX MNXR74397

24. ketol-acid reductoisomerase (2,3-dihydroxy-3-methylbutanoate), EC 1.1.1.86
   (R)-2,3-Dihydroxy-3-methylbutanoate + Nicotinamide adenine dinucleotide phosphate ⇌ 2-Oxo-3-hydroxyisovalerate + proton + Nicotinamide adenine dinucleotide phosphate - reduced  (cytosol)
   Genes: 1265661.3.4141.peg
   MetaNetX MNXR74267

25. ketol-acid reductoisomerase (2,3-dihydroxy-3-methylbutanoate), EC 1.1.1.86
   (R)-2,3-Dihydroxy-3-methylbutanoate + Nicotinamide adenine dinucleotide phosphate ⇌ (S)-2-Acetolactate + proton + Nicotinamide adenine dinucleotide phosphate - reduced  (cytosol)
   Genes: 1265661.3.4141.peg
   MetaNetX MNXR69294

26. Lipoamide synthase, EC 1.2.4.1
   S-Acetyldihydrolipoamide + Thiamine diphosphate → Hydroxy ethyl Thiamin diphosphate + lipoamide  (cytosol)
   Genes: SA30_RS06555
   MetaNetX MNXR79609

27. 3-isopropylmalate dehydrogenase (EC 1.1.1.85)
   3-Carboxy-2-hydroxy-4-methylpentanoate + Nicotinamide adenine dinucleotide ⇌ 3-Carboxy-4-methyl-2-oxopentanoate + proton + Nicotinamide adenine dinucleotide - reduced  (cytosol)
   Genes: 1265661.3.1297.peg
   MetaNetX MNXR3132

28. 2-Oxo-4-methyl-3-carboxypentanoate decarboxylation, EC 1.1.1.85
   3-Carboxy-4-methyl-2-oxopentanoate + proton → 4-methyl-2-oxopentanoate + Carbon dioxide  (cytosol)
   MetaNetX MNXR3962

29. 3-isopropylmalate dehydratase, EC 4.2.1.33
   3-Carboxy-2-hydroxy-4-methylpentanoate ⇌ 2-Isopropylmaleate + Water  (cytosol)
   Genes: 1265661.3.1295_16.peg or 1265661.3.1296_15.peg or 1265661.3.3616_15.peg or 1265661.3.3617_16.peg
   MetaNetX MNXR3134

30. 2-isopropylmalate hydratase, EC 4.2.1.33
   2-Isopropylmaleate + Water ⇌ 3-Carboxy-3-hydroxy-4-methylpentanoate  (cytosol)
   Genes: 1265661.3.1295_16.peg or 1265661.3.1296_15.peg or 1265661.3.3616_15.peg or 1265661.3.3617_16.peg
   MetaNetX MNXR3133

31. 2-Methylacetyl-CoA thiolase, EC 2.3.1.16
   2-methylacetoacetyl-CoA(4-) + Coenzyme A → Acetyl-CoA + Propanoyl-CoA  (cytosol)
   Genes: SA30_RS03905 or SA30_RS19760 or WP_001248128.1 or WP_000438781.1
   MetaNetX MNXR342

32. (2R,3S)-2-methylmalyl-CoA hydro-lyase (2-methylfumaryl-CoA-forming)
   L-erythro-3-Methylmalyl-CoA ⇌ Water + proton + Mesaconyl-CoA  (cytosol)
   Genes: SA30_RS19755 or SA30_RS03910

33. methylmalonate-semialdehyde dehydrogenase (propanol), EC 1.2.1.27
   Coenzyme A + Nicotinamide adenine dinucleotide + Propanal → proton + Nicotinamide adenine dinucleotide - reduced + Propanoyl-CoA  (cytosol)
   Genes: SA30_RS03440
   MetaNetX MNXR3606

34. methylmalonate-semialdehyde dehydrogenase (malonic semialdehyde), EC 1.2.1.27
   Coenzyme A + 3-oxopropanoate + Nicotinamide adenine dinucleotide → Acetyl-CoA + Carbon dioxide + Nicotinamide adenine dinucleotide - reduced  (cytosol)
   Genes: SA30_RS22400
   MetaNetX MNXR3607

35. L-Valine carboxy-lyase
   proton + L-valine ⇌ Carbon dioxide + Isobutylamine  (cytosol)
   Genes: WP_000992186.1